Path2Models BMID000000142367: Sesquiterpenoid and triterpenoid biosynthesis
Organism: Escherichia coli O18:K1:H7 (strain IHE3034 / ExPEC)
1 reaction.
The model assigns no subsystems; reactions are grouped by the KEGG pathway of their KEGG reaction, so a group may be only a fragment of its pathway. Arrows are two-way because the pipeline did not curate directions.

1. 2-trans,6-trans-farnesol:NADP+ 1-oxidoreductase (MNXR7098_i), EC 1.1.1.216
   H(+) + (2E,6E)-farnesal + NADPH ⇌ (2E,6E)-farnesol + NADP(+)  (intracellular)
   KEGG R03264